One subsystem of Path2Models BMID000000142170, a genome-scale metabolic model of Clostridium stercorarium subsp. stercorarium (strain ATCC 35414 / DSM 8532 / NCIMB 11754): 18 reactions and 22 genes.
The model assigns no subsystems; reactions are grouped by the KEGG pathway of their KEGG reaction, so a group may be only a fragment of its pathway. Arrows are two-way because the pipeline did not curate directions.

reaction | equation | compartment | EC | gene rule | PMID
ATP:L-aspartate 4-phosphotransferase | ATP + L-aspartate(1-) <-> 4-phosphonato-L-aspartic acid(2-) + ADP | intracellular | 2.7.2.4 | Cst_c12860 | -
L-Aspartate-4-semialdehyde:NADP+ oxidoreductase (phosphorylating) | H(+) + 4-phosphonato-L-aspartic acid(2-) + NADPH <-> L-aspartate 4-semialdehyde + NADP(+) + phosphate | intracellular | 1.2.1.11 | Cst_c11910 | -
L-Homoserine:NAD+ oxidoreductase | H(+) + NADH(2-) + L-aspartate 4-semialdehyde <-> L-homoserine zwitterion + NAD(+) | intracellular | 1.1.1.3 | Cst_c03050 | -
L-homoserine:NADP+ oxidoreductase | H(+) + L-aspartate 4-semialdehyde + NADPH <-> L-homoserine zwitterion + NADP(+) | intracellular | 1.1.1.3 | Cst_c03050 | -
D-Glycerate:NADP+ 2-oxidoreductase | H(+) + 3-hydroxypyruvate + NADPH <-> D-glycerate + NADP(+) | intracellular | 1.1.1.79, 1.1.1.81, 1.1.1.92 | Cst_c03250 | -
ATP:(R)-glycerate 3-phosphotransferase | H(+) + 3-phospho-D-glycerate + ADP <-> D-glycerate + ATP | intracellular | 2.7.1.31 | Cst_c02860 | -
D-Glycerate:NAD+ 2-oxidoreductase | H(+) + NADH(2-) + 3-hydroxypyruvate <-> D-glycerate + NAD(+) | intracellular | 1.1.1.26, 1.1.1.29, 1.1.1.79, 1.1.1.81 | Cst_c03250 | -
3-Phospho-D-glycerate:NAD+ 2-oxidoreductase | H(+) + NADH(2-) + 3-phospho-hydroxypyruvate <-> 3-phospho-D-glycerate + NAD(+) | intracellular | 1.1.1.95 | Cst_c11480 | -
2-Phospho-D-glycerate 2,3-phosphomutase | 3-phospho-D-glycerate <-> 2-phospho-D-glycerate | intracellular | 5.4.2.1, 5.4.2.4 | Cst_c04410 or Cst_c06320 or Cst_c06430 or Cst_c20780 or Cst_c22750 | -
dihydrolipoylprotein:NAD+ oxidoreductase | H(+) + NADH(2-) + lipoylprotein <-> dihydrolipoylprotein + NAD(+) | intracellular | 1.8.1.4 | Cst_c08640 | -
S-aminomethyldihydrolipoylprotein:(6S)-tetrahydrofolate aminomethyltransferase (ammonia-forming) | NH4(+) + dihydrolipoylprotein + (6R)-5,10-methylenetetrahydrofolate <-> (6S)-5,6,7,8-tetrahydrofolate + S(8)-aminomethyldihydrolipoylprotein | intracellular | 2.1.2.10 | Cst_c09840 or Cst_c07730 | -
glycine:lipoylprotein oxidoreductase (decarboxylating and acceptor-aminomethylating) | CO(2) + S(8)-aminomethyldihydrolipoylprotein <-> glycine + lipoylprotein | intracellular | 1.4.4.2 | Cst_c09860 or Cst_c09870 | -
5,10-Methylenetetrahydrofolate:glycine hydroxymethyltransferase | (6R)-5,10-methylenetetrahydrofolate + H2O + glycine <-> L-serine + (6S)-5,6,7,8-tetrahydrofolate | intracellular | 2.1.2.1 | Cst_c07730 or Cst_c09840 | -
L-serine hydro-lyase [adding 1-C-(indol-3-yl)glycerol 3-phosphate; L-tryptophan and glyceraldehyde-3-phosphate-forming] | H2O + D-glyceraldehyde 3-phosphate + L-tryptophan zwitterion <-> L-serine + (1S,2R)-1-C-(indol-3-yl)glycerol 3-phosphate(2-) | intracellular | 4.2.1.20 | Cst_c20130 or Cst_c20140 or Cst_c20570 | -
L-Serine:glyoxylate aminotransferase | L-serine + glyoxylate <-> glycine + 3-hydroxypyruvate | intracellular | 2.6.1.45 | Cst_c07730 | -
3-Phosphoserine:2-oxoglutarate aminotransferase | 2-oxoglutarate + O-phospho-L-serine <-> 3-phospho-hydroxypyruvate + L-glutamate | intracellular | 2.6.1.52 | Cst_c05090 | -
O-phospho-L-homoserine phosphate-lyase (adding water;L-threonine-forming) | O-phosphonato-L-homoserine(2-) + H2O <-> L-threonine zwitterion + phosphate | intracellular | 4.2.3.1, 4.2.99.2 | Cst_c14170 | -
Trimethylaminoacetate:L-homosysteine S-methyltransferase | homocysteine zwitterion + betaine <-> N,N-dimethylglycine zwitterion + L-methionine zwitterion | intracellular | 2.1.1.5 | Cst_c26970 | -

Genes: Cst_c04410, Cst_c06320, Cst_c06430, Cst_c20780, Cst_c22750, Cst_c02860, Cst_c11480, Cst_c03250, Cst_c12860, Cst_c05090, Cst_c07730, Cst_c09840, Cst_c14170, Cst_c11910, Cst_c09860, Cst_c09870, Cst_c03050, Cst_c08640, Cst_c20130, Cst_c20140, Cst_c20570, Cst_c26970

Subsystem: Glycine, serine and threonine metabolism